SRR9275277.asm1 (Gibbons-Lab/2021_microbiome_course_data): Energy Production and Conversion
Organism: an organism or community that the file does not name
4 reactions and 3 genes.
The model file names no subsystems; reactions are grouped by the subsystem or pathway that their identifiers have in BiGG, VMH, KEGG or MetaCyc, so a group may be only a fragment of its pathway.

- Isocitrate + NADP+ ⇌ H+ + NADPH + Oxalosuccinate in the cytosol. Isocitrate:NADP+ oxidoreductase (decarboxylating), encoded by k141_10_41.
- H+ + Oxalosuccinate → 2-Oxoglutarate + CO2 in the cytosol. Oxalosuccinate carboxy-lyase (2-oxoglutarate-forming), encoded by k141_10_41.
- ATP + Sedoheptulose 7-phosphate → ADP + Sedoheptulose 1,7-bisphosphate + H+ in the cytosol. Phosphofructokinase (s7p), encoded by k141_10_46.
- FAD + 2 H+ + Menaquinone 7 + Succinate → FADH2 + Fumarate + Menaquinol 7 in the cytosol. Succinate dehydrogenase dehydrogenase (menaquinone 8 as acceptor), encoded by k141_11_80.

Genes: k141_10_41, k141_10_46, k141_11_80